Glutamicibacter_sp_S1_bc1_testmultiplegenomes (TheMEMOLab/SalmonMicrobialGenomeAtlas_SMGA): Reactions with no subsystem
Organism: an organism or community that the file does not name
15 reactions and 24 genes.

- ADP [cytosol] + 4 proton [extracellular space] + hydrogenphosphate [cytosol] <-> ATP [cytosol] + Water [cytosol] + 3 proton [cytosol]. ATP synthase (four protons for one ATP) (EC 3.6.3.14), encoded by Glutamicibacter_sp._S1_bc1__testmultiplegenomes.RAST.CDS.3364 or Glutamicibacter_sp._S1_bc1__testmultiplegenomes.RAST.CDS.3363 or (Glutamicibacter_sp._S1_bc1__testmultiplegenomes.RAST.CDS.3368 and Glutamicibacter_sp._S1_bc1__testmultiplegenomes.RAST.CDS.3365 and Glutamicibacter_sp._S1_bc1__testmultiplegenomes.RAST.CDS.3367 and Glutamicibacter_sp._S1_bc1__testmultiplegenomes.RAST.CDS.3361 and Glutamicibacter_sp._S1_bc1__testmultiplegenomes.RAST.CDS.3369 and Glutamicibacter_sp._S1_bc1__testmultiplegenomes.RAST.CDS.3366) or Glutamicibacter_sp._S1_bc1__testmultiplegenomes.RAST.CDS.3362.
- 2 Ferrocytochrome C + 2 proton + 0.5 O2 -> 2 Ferricytochrome c + Water in the cytosol. cytochrome-c oxidase (2 protons), encoded by Glutamicibacter_sp._S1_bc1__testmultiplegenomes.RAST.CDS.25 or Glutamicibacter_sp._S1_bc1__testmultiplegenomes.RAST.CDS.14 or Glutamicibacter_sp._S1_bc1__testmultiplegenomes.RAST.CDS.22 or (Glutamicibacter_sp._S1_bc1__testmultiplegenomes.RAST.CDS.24 or Glutamicibacter_sp._S1_bc1__testmultiplegenomes.RAST.CDS.23).
- 2 Fe2+ + proton + Nicotinamide adenine dinucleotide <-> 2 Fe3+ + Nicotinamide adenine dinucleotide - reduced in the cytosol. Fe2 NAD oxidoreductase, no gene assigned.
- 0.00280616 10-Formyltetrahydrofolate + 0.00280616 2-Demethylmenaquinone 8 + 0.00280616 5-Methyltetrahydrofolate + 0.00280616 acyl carrier protein + 0.0250106 Peptidoglycan polymer (n subunits) + 0.00280616 Adenosylcobalamin + 0.427934 L-alanine + 0.00280616 S-Adenosyl-L-methionine + 0.246697 L-arginine + 0.200831 L-asparagine + 0.200831 L-aspartate + 40.1102 ATP + 0.00280616 Biotin + 0.00280616 calcium(2+) + 0.00280616 Chloride + 0.0311453 cardiolipin (tetraoctadecanoyl, n-C18:0) + 0.00280616 Coenzyme A + 0.00280616 Co2+ + 0.0250106 core oligosaccharide lipid A + 0.0841036 CTP + 0.00280616 Cu2+ + 0.0761465 L-cysteine + 0.0125268 dATP + 0.019511 dCTP + 0.019511 dGTP + DNA replication + 0.0125268 dTTP + 0.00280616 Flavin adenine dinucleotide oxidized + 0.00280616 Fe2+ + 0.00280616 Fe3+ + 0.00280616 FMN + 0.219088 L-glutamine + 0.219088 L-glutamate + 0.50987 Glycine + 0.00280616 Reduced glutathione + 0.135407 GTP + 35.5403 Water + 0.0792636 L-histidine + 0.241799 L-isoleucine + 0.00280616 potassium + 0.375389 L-leucine + 0.285438 L-lysine + 0.127801 L-methionine + 0.00280616 magnesium + 0.00280616 Mn2+ + 0.00280616 Menaquinone 8 + 0.00280616 Nicotinamide adenine dinucleotide + 0.00280616 Nicotinamide adenine dinucleotide phosphate + 0.0311453 phosphatidylethanolamine (dioctadecanoyl, n-C18:0) + 0.0311453 Phosphatidylglycerol (dioctadecanoyl, n-C18:0) + 0.154519 L-phenylalanine + 0.00280616 Protoheme + 0.184355 L-proline + Protein biosynthesis + 0.00280616 Putrescine + 0.00280616 Pyridoxal 5-phosphate + 0.00280616 Ubiquinone-8 + 0.00280616 Riboflavin + RNA transcription + 0.179456 L-serine + 0.00280616 Siroheme + 0.00280616 sulfate + 0.00280616 Spermidine + 0.00280616 5,6,7,8-Tetrahydrofolate + 0.00280616 Thiamine diphosphate + 0.211073 L-threonine + 0.0472019 L-tryptophan + 0.120677 L-tyrosine + 0.00280616 UDP-N-acetyl-alpha-D-glucosamine(2-) + 0.0250106 Undecaprenyl diphosphate + 0.0908319 UTP + 0.352233 L-valine + 0.00280616 Zinc -> 0.0250106 Peptidoglycan polymer (n-1 subunits) + 40 ADP + 0.00280616 apoprotein + Produced biomass + 0.00280616 Cobinamide + 0.00280616 5,6-Dimethylbenzimidazole + 40 proton + 39.9972 hydrogenphosphate + 0.484594 Diphosphate in the cytosol. bio1, no gene assigned.
- Reduced ferredoxin + Nicotinamide adenine dinucleotide phosphate <-> Oxidized ferredoxin + proton + Nicotinamide adenine dinucleotide phosphate - reduced in the cytosol. ferredoxin oxidoreductase, encoded by Glutamicibacter_sp._S1_bc1__testmultiplegenomes.RAST.CDS.288.
- Hydrogen [cytosol] + 2 proton [cytosol] + Ubiquinone-8 [cytosol] -> 2 proton [extracellular space] + Ubiquinol-8 [cytosol]. hydrogenase (ubiquinone-8: 2 protons), encoded by Glutamicibacter_sp._S1_bc1__testmultiplegenomes.RAST.CDS.478.
- proton + Nicotinamide adenine dinucleotide - reduced + Ubiquinone-8 -> Nicotinamide adenine dinucleotide + Ubiquinol-8 in the cytosol. NADH dehydrogenase (ubiquinone-8 ), encoded by Glutamicibacter_sp._S1_bc1__testmultiplegenomes.RAST.CDS.2729 or (Glutamicibacter_sp._S1_bc1__testmultiplegenomes.RAST.CDS.3231 or Glutamicibacter_sp._S1_bc1__testmultiplegenomes.RAST.CDS.2502) or Glutamicibacter_sp._S1_bc1__testmultiplegenomes.RAST.CDS.3694.
- 2-Demethylmenaquinone 8 + proton + Nicotinamide adenine dinucleotide - reduced -> 2-Demethylmenaquinol 8 + Nicotinamide adenine dinucleotide in the cytosol. NADH dehydrogenase (demethylmenaquinone-8 & 0 protons), encoded by Glutamicibacter_sp._S1_bc1__testmultiplegenomes.RAST.CDS.2729.
- 2 proton [cytosol] + Nitrate [cytosol] + Ubiquinol-8 [cytosol] -> Water [cytosol] + 2 proton [extracellular space] + Nitrite [cytosol] + Ubiquinone-8 [cytosol]. Nitrate reductase (Ubiquinol-8), encoded by Glutamicibacter_sp._S1_bc1__testmultiplegenomes.RAST.CDS.1370.
- 5 proton + 3 Nicotinamide adenine dinucleotide - reduced + Nitrite -> 2 Water + 3 Nicotinamide adenine dinucleotide + Ammonium in the cytosol. nitrite Reductase (NADH) (EC 1.7.1.15, 1.7.1.4), encoded by Glutamicibacter_sp._S1_bc1__testmultiplegenomes.RAST.CDS.1370 and (Glutamicibacter_sp._S1_bc1__testmultiplegenomes.RAST.CDS.1371 or Glutamicibacter_sp._S1_bc1__testmultiplegenomes.RAST.CDS.1375).
- 5 proton + 3 Nicotinamide adenine dinucleotide phosphate - reduced + Nitrite -> 2 Water + 3 Nicotinamide adenine dinucleotide phosphate + Ammonium in the cytosol. Nitrite reductase (NADP) (EC 1.7.1.4), encoded by Glutamicibacter_sp._S1_bc1__testmultiplegenomes.RAST.CDS.1371 or Glutamicibacter_sp._S1_bc1__testmultiplegenomes.RAST.CDS.1375.
- ATP + Diphosphate -> ADP + triphosphate(5-) in the cytosol. polyphosphate kinase, encoded by Glutamicibacter_sp._S1_bc1__testmultiplegenomes.RAST.CDS.814.
- ATP + hydrogenphosphate <-> ADP + Diphosphate in the cytosol. polyphosphate kinase, encoded by Glutamicibacter_sp._S1_bc1__testmultiplegenomes.RAST.CDS.814.
- proton + Menaquinone 8 + Nicotinamide adenine dinucleotide - reduced -> Menaquinol 8 + Nicotinamide adenine dinucleotide in the cytosol. NADH dehydrogenase (menaquinone-8 & 0 protons), encoded by Glutamicibacter_sp._S1_bc1__testmultiplegenomes.RAST.CDS.2729.
- 2 proton [cytosol] + Menaquinol 8 [cytosol] + Nitrate [cytosol] -> Water [cytosol] + 2 proton [extracellular space] + Menaquinone 8 [cytosol] + Nitrite [cytosol]. Nitrate reductase (Menaquinol-8), encoded by Glutamicibacter_sp._S1_bc1__testmultiplegenomes.RAST.CDS.1370 or (Glutamicibacter_sp._S1_bc1__testmultiplegenomes.RAST.CDS.1371 or Glutamicibacter_sp._S1_bc1__testmultiplegenomes.RAST.CDS.1375).

Genes: Glutamicibacter_sp._S1_bc1__testmultiplegenomes.RAST.CDS.3364, Glutamicibacter_sp._S1_bc1__testmultiplegenomes.RAST.CDS.3363, Glutamicibacter_sp._S1_bc1__testmultiplegenomes.RAST.CDS.3368, Glutamicibacter_sp._S1_bc1__testmultiplegenomes.RAST.CDS.3365, Glutamicibacter_sp._S1_bc1__testmultiplegenomes.RAST.CDS.3367, Glutamicibacter_sp._S1_bc1__testmultiplegenomes.RAST.CDS.3361, Glutamicibacter_sp._S1_bc1__testmultiplegenomes.RAST.CDS.3369, Glutamicibacter_sp._S1_bc1__testmultiplegenomes.RAST.CDS.3366, Glutamicibacter_sp._S1_bc1__testmultiplegenomes.RAST.CDS.3362, Glutamicibacter_sp._S1_bc1__testmultiplegenomes.RAST.CDS.25, Glutamicibacter_sp._S1_bc1__testmultiplegenomes.RAST.CDS.14, Glutamicibacter_sp._S1_bc1__testmultiplegenomes.RAST.CDS.22, Glutamicibacter_sp._S1_bc1__testmultiplegenomes.RAST.CDS.24, Glutamicibacter_sp._S1_bc1__testmultiplegenomes.RAST.CDS.23, Glutamicibacter_sp._S1_bc1__testmultiplegenomes.RAST.CDS.288, Glutamicibacter_sp._S1_bc1__testmultiplegenomes.RAST.CDS.478, Glutamicibacter_sp._S1_bc1__testmultiplegenomes.RAST.CDS.2729, Glutamicibacter_sp._S1_bc1__testmultiplegenomes.RAST.CDS.3231, Glutamicibacter_sp._S1_bc1__testmultiplegenomes.RAST.CDS.2502, Glutamicibacter_sp._S1_bc1__testmultiplegenomes.RAST.CDS.3694, Glutamicibacter_sp._S1_bc1__testmultiplegenomes.RAST.CDS.1370, Glutamicibacter_sp._S1_bc1__testmultiplegenomes.RAST.CDS.1371, Glutamicibacter_sp._S1_bc1__testmultiplegenomes.RAST.CDS.1375, Glutamicibacter_sp._S1_bc1__testmultiplegenomes.RAST.CDS.814